Phospholipid Biosynthesis CL(14:0/18:1(9Z)/14:0/19:0cycw7) (SMP0630337, PW670089)

Organism: Barnesiella intestinihominis YIT 11860
Category: Metabolite Pathway / Metabolic
Propagated by homology from SMP0001063

Reactions among these elements:
1. PG(14:0/19:0cycw7) + PG(14:0/18:1(9Z)) => Glycerol + CL(14:0/18:1(9Z)/14:0/19:0cycw7); catalyst: cardiolipin synthase
2. LysoPA(14:0/0:0) + Oleoyl-CoA => Coenzyme A + PA(14:0/18:1(9Z)); catalyst: 1-Acyl-sn-glycerol-3-phosphate acyltransferase
3. PA(14:0/18:1(9Z)) + Hydrogen Ion + Cytidine triphosphate => Pyrophosphate + CDP-DG(14:0/18:1(9Z)); catalyst: Phosphatidate cytidylyltransferase

Proteins:
Glycerol-3-phosphate dehydrogenase; 1-acyl-sn-glycerol-3-phosphate acyltransferase; Phosphatidate cytidylyltransferase; Rhamnulokinase; CDP-diacylglycerol--serine O-phosphatidyltransferase; Cardiolipin synthase; Pyruvate dehydrogenase

Genes in the diagram:
HMPREF9448_00655, HMPREF9448_01640, HMPREF9448_01132, HMPREF9448_02068, HMPREF9448_00927, HMPREF9448_02082, HMPREF9448_00484, HMPREF9448_01617, HMPREF9448_02402, HMPREF9448_02371

Metabolites:
acyl-[acp] ; a holo-[acyl-carrier protein]; Carbon dioxide; CDP-DG(14:0/18:1(9Z)); CDP-DG(14:0/19:0cycw7); CL(14:0/18:1(9Z)/14:0/19:0cycw7); Coenzyme A; Cytidine monophosphate; Cytidine triphosphate; Dihydroxyacetone phosphate; Ethanolamine; Glycerol; Glycerol 3-phosphate; Hydrogen Ion; L-Serine; LysoPA(14:0/0:0); NADP; NADPH; Oleoyl-CoA; PA(14:0/18:1(9Z)); PE(14:0/18:1(9Z)); PG(14:0/18:1(9Z)); PG(14:0/19:0cycw7); PGP(14:0/19:0cycw7); Phosphate; Phosphatidic Acid; Protein; PS(14:0/18:1(9Z)); Pyrophosphate; Tetradecanoyl-CoA ; Water

Summary:
Phospholipids are membrane components in E. coli. The major phospholipids of E. coli are phosphatidylethanolamine, phosphatidylglycerol, and cardiolipin. All phospholipids contain sn-glycerol-3-phosphate esterified with fatty acids at the sn-1 and sn-2 positions. The reaction starts from a glycerone phosphate (dihydroxyacetone phosphate) produced in glycolysis. The glycerone phosphate is transformed into an sn-glycerol 3-phosphate (glycerol 3 phosphate) by NADPH-driven glycerol-3-phosphate dehydrogenase. sn-Glycerol 3-phosphate is transformed to a 1-acyl-sn-glycerol 3-phosphate (lysophosphatidic acid). This can be achieved by an sn-glycerol-3-phosphate acyltransferase that interacts either with a long-chain acyl-CoA or with an acyl-[acp]. The 1-acyl-sn-glycerol 3-phosphate is transformed into a 1,2-diacyl-sn-glycerol 3-phosphate (phosphatidic acid) through a 1-acylglycerol-3-phosphate O-acyltransferase. This compound is then converted into a CPD-diacylglycerol through a CTP phosphatidate cytididyltransferase. CPD-diacylglycerol can be transformed either into an L-1-phosphatidylserine or an L-1-phosphatidylglycerol-phosphate through a phosphatidylserine synthase or a phosphatidylglycerophosphate synthase, respectively. The L-1-phosphatidylserine transforms into L-1-phosphatidylethanolamine through a phosphatidylserine decarboxylase. On the other hand, L-1-phosphatidylglycerol-phosphate gets transformed into an L-1-phosphatidyl-glycerol through a phosphatidylglycerophosphatase. These 2 products combine to produce a cardiolipin and an ethanolamine. The L-1 phosphatidyl-glycerol can also interact with cardiolipin synthase resulting in a glycerol and a cardiolipin.